One subsystem of Nostoc-punctiforme (paromita98/RECONSTRUCTION-OF-GENOME-SCALE-METABOLIC-MODEL), a genome-scale metabolic model of Nostoc punctiforme: 5 reactions and 3 genes.

reaction | equation | compartment | EC | gene rule | PMID
L-Ornithine:2-oxo-acid aminotransferase | 2-Oxoglutarate + Ornithine <=> L-Glutamate + L-Glutamate5-semialdehyde | cytosol | 2.6.1.13 | - | -
ATP:L-glutamate 5-phosphotransferase | ATP + L-Glutamate <=> ADP + L-Glutamyl 5-phosphate | cytosol | 2.7.2.11 | NC_010628_1_412927_414012 | -
L-glutamate-5-semialdehyde:NADP+ 5-oxidoreductase (phosphorylating) | H+ + NADPH + L-Glutamyl 5-phosphate => Phosphate + NADP + L-Glutamate5-semialdehyde | cytosol | 1.2.1.41 | NC_010628_1_352555_351392 or NC_010628_1_7987664_7986456 | -
L-ornithine:2-oxoglutarate aminotransferase | 2-Oxoglutarate + Ornithine => H2O + H+ + L-Glutamate + 3,4-Dihydro-2H-Pyrrole-2-carboxylate | cytosol | 2.6.1.13 | - | -
(S)-4-Amino-5-oxopentanoate:NADP+ 5-oxidoreductase | NADPH + L-Glutamyl 1-phosphate => Phosphate + NADP + L-Glutamate1-semialdehyde | cytosol | 1.2.1.41 | NC_010628_1_352555_351392 or NC_010628_1_7987664_7986456 | -

Subsystem: L-ornithine biosynthesis II